bin31_IDBA_re-assembly_contigs.fa_assembly.RAST.mdl (vicru93/Community-scale-metabolic-modelling-in-AD): Fatty acid elongation
Organism: an organism or community that the file does not name
16 reactions and 9 genes.
The model file names no subsystems; reactions are grouped by the subsystem or pathway that their identifiers have in BiGG, VMH, KEGG or MetaCyc, so a group may be only a fragment of its pathway.

1. (S)-Hydroxydecanoyl-CoA:NAD+ oxidoreductase, EC 1.1.1.211, 1.1.1.35
   NAD + (S)-Hydroxydecanoyl-CoA <=> NADH + H+ + 3-Oxodecanoyl-CoA  (cytosol)
   Genes: bin31_IDBA_re-assembly_contigs.fa_assembly.RAST.CDS.1433
   Rhea 31190; KEGG R04743; MetaNetX MNXR100545

2. Octanoyl-CoA:acetyl-CoA C-acyltransferase, EC 2.3.1.16
   CoA + 3-Oxodecanoyl-CoA => Acetyl-CoA + Octanoyl-CoA  (cytosol)
   Genes: bin31_IDBA_re-assembly_contigs.fa_assembly.RAST.CDS.1827_mRNA and bin31_IDBA_re-assembly_contigs.fa_assembly.RAST.CDS.1827 and bin31_IDBA_re-assembly_contigs.fa_assembly.RAST.CDS.47 and bin31_IDBA_re-assembly_contigs.fa_assembly.RAST.CDS.1562
   Rhea 31090; KEGG R03778; MetaNetX MNXR95198

3. butanoyl-CoA:acetyl-CoA C-butanoyltransferase, EC 2.3.1.9, 2.3.1.16
   Acetyl-CoA + Butyryl-CoA <=> CoA + 3-Oxohexanoyl-CoA  (cytosol)
   Genes: (bin31_IDBA_re-assembly_contigs.fa_assembly.RAST.CDS.1827_mRNA and bin31_IDBA_re-assembly_contigs.fa_assembly.RAST.CDS.1827 and bin31_IDBA_re-assembly_contigs.fa_assembly.RAST.CDS.47 and bin31_IDBA_re-assembly_contigs.fa_assembly.RAST.CDS.1562) or (bin31_IDBA_re-assembly_contigs.fa_assembly.RAST.CDS.853 and bin31_IDBA_re-assembly_contigs.fa_assembly.RAST.CDS.853_mRNA and bin31_IDBA_re-assembly_contigs.fa_assembly.RAST.CDS.47 and bin31_IDBA_re-assembly_contigs.fa_assembly.RAST.CDS.1562)
   Rhea 31114; KEGG R01177; MetaNetX MNXR95196

4. (S)-Hydroxyhexanoyl-CoA:NAD+ oxidoreductase, EC 1.1.1.211, 1.1.1.35
   NAD + (S)-Hydroxyhexanoyl-CoA <=> NADH + H+ + 3-Oxohexanoyl-CoA  (cytosol)
   Genes: bin31_IDBA_re-assembly_contigs.fa_assembly.RAST.CDS.1433
   Rhea 31146; KEGG R04748; MetaNetX MNXR100543

5. Palmitoyl-CoA hydrolase, EC 3.1.2.2, 3.1.2.22
   H2O + Palmitoyl-CoA => CoA + H+ + Palmitate  (cytosol)
   Genes: bin31_IDBA_re-assembly_contigs.fa_assembly.RAST.CDS.898_mRNA and bin31_IDBA_re-assembly_contigs.fa_assembly.RAST.CDS.898
   Rhea 16648; KEGG R01274; MetaNetX MNXR99131

6. (S)-3-Hydroxydodecanoyl-CoA:NAD+ oxidoreductase, EC 1.1.1.211, 1.1.1.35
   NAD + (S)-3-Hydroxydodecanoyl-CoA <=> NADH + H+ + 3-Oxododecanoyl-CoA  (cytosol)
   Genes: bin31_IDBA_re-assembly_contigs.fa_assembly.RAST.CDS.1433
   Rhea 31182; KEGG R04741; MetaNetX MNXR100546

7. Decanoyl-CoA:acetyl-CoA C-acyltransferase, EC 2.3.1.16
   CoA + 3-Oxododecanoyl-CoA => Acetyl-CoA + Decanoyl-CoA  (cytosol)
   Genes: bin31_IDBA_re-assembly_contigs.fa_assembly.RAST.CDS.1827_mRNA and bin31_IDBA_re-assembly_contigs.fa_assembly.RAST.CDS.1827 and bin31_IDBA_re-assembly_contigs.fa_assembly.RAST.CDS.47 and bin31_IDBA_re-assembly_contigs.fa_assembly.RAST.CDS.1562
   Rhea 31186; KEGG R04742; MetaNetX MNXR95200

8. (S)-Hydroxyoctanoyl-CoA:NAD+ oxidoreductase, EC 1.1.1.211, 1.1.1.35
   NAD + (S)-Hydroxyoctanoyl-CoA <=> NADH + H+ + 3-Oxooctanoyl-CoA  (cytosol)
   Genes: bin31_IDBA_re-assembly_contigs.fa_assembly.RAST.CDS.1433
   Rhea 31198; KEGG R04745; MetaNetX MNXR100544

9. Hexanoyl-CoA:acetyl-CoA C-acyltransferase, EC 2.3.1.16
   CoA + 3-Oxooctanoyl-CoA => Acetyl-CoA + Hexanoyl-CoA  (cytosol)
   Genes: bin31_IDBA_re-assembly_contigs.fa_assembly.RAST.CDS.1827_mRNA and bin31_IDBA_re-assembly_contigs.fa_assembly.RAST.CDS.1827 and bin31_IDBA_re-assembly_contigs.fa_assembly.RAST.CDS.47 and bin31_IDBA_re-assembly_contigs.fa_assembly.RAST.CDS.1562
   Rhea 31206; KEGG R04747; MetaNetX MNXR109092

10. fatty-acyl-CoA synthase (n-C18:0CoA)
   Malonyl-CoA + 2 NADPH + 3 H+ + Palmitoyl-CoA => H2O + 2 NADP + CoA + CO2 + strcoa  (cytosol)
   MetaNetX MNXR99405

11. (S)-3-Hydroxyhexadecanoyl-CoA hydro-lyase, EC 4.2.1.74, 4.2.1.17
   H2O + (2E)-Hexadecenoyl-CoA => (S)-3-Hydroxyhexadecanoyl-CoA  (cytosol)
   Rhea 31166; KEGG R04738; MetaNetX MNXR97892

12. (S)-3-Hydroxyhexadecanoyl-CoA:NAD+ oxidoreductase, EC 1.1.1.211, 1.1.1.35
   NAD + (S)-3-Hydroxyhexadecanoyl-CoA <=> NADH + H+ + 3-Oxopalmitoyl-CoA  (cytosol)
   Genes: bin31_IDBA_re-assembly_contigs.fa_assembly.RAST.CDS.1433
   Rhea 31162; KEGG R04737; MetaNetX MNXR100548

13. myristoyl-CoA:acetylCoA C-myristoyltransferase, EC 2.3.1.16, 2.3.1.155
   CoA + 3-Oxopalmitoyl-CoA => Acetyl-CoA + Myristoyl-CoA  (cytosol)
   Genes: bin31_IDBA_re-assembly_contigs.fa_assembly.RAST.CDS.1827_mRNA and bin31_IDBA_re-assembly_contigs.fa_assembly.RAST.CDS.1827 and bin31_IDBA_re-assembly_contigs.fa_assembly.RAST.CDS.47 and bin31_IDBA_re-assembly_contigs.fa_assembly.RAST.CDS.1562
   Rhea 18163, 18164; KEGG R03991; MetaNetX MNXR95203

14. (S)-3-Hydroxytetradecanoyl-CoA hydro-lyase, EC 4.2.1.74, 4.2.1.17
   H2O + (2E)-Tetradecenoyl-CoA => (S)-3-Hydroxytetradecanoyl-CoA  (cytosol)
   Rhea 31174; KEGG R04740; MetaNetX MNXR97891

15. (S)-3-Hydroxytetradecanoyl-CoA:NAD+ oxidoreductase, EC 1.1.1.211, 1.1.1.35
   NAD + (S)-3-Hydroxytetradecanoyl-CoA <=> NADH + H+ + 3-Oxotetradecanoyl-CoA  (cytosol)
   Genes: bin31_IDBA_re-assembly_contigs.fa_assembly.RAST.CDS.1433
   Rhea 31170; KEGG R04739; MetaNetX MNXR100547

16. Lauroyl-CoA:acetyl-CoA C-acyltransferase, EC 2.3.1.16
   CoA + 3-Oxotetradecanoyl-CoA => Acetyl-CoA + Lauroyl-CoA  (cytosol)
   Genes: bin31_IDBA_re-assembly_contigs.fa_assembly.RAST.CDS.1827_mRNA and bin31_IDBA_re-assembly_contigs.fa_assembly.RAST.CDS.1827 and bin31_IDBA_re-assembly_contigs.fa_assembly.RAST.CDS.47 and bin31_IDBA_re-assembly_contigs.fa_assembly.RAST.CDS.1562
   Rhea 31094; KEGG R03858; MetaNetX MNXR95201

Genes: bin31_IDBA_re-assembly_contigs.fa_assembly.RAST.CDS.1433, bin31_IDBA_re-assembly_contigs.fa_assembly.RAST.CDS.1827_mRNA, bin31_IDBA_re-assembly_contigs.fa_assembly.RAST.CDS.1827, bin31_IDBA_re-assembly_contigs.fa_assembly.RAST.CDS.47, bin31_IDBA_re-assembly_contigs.fa_assembly.RAST.CDS.1562, bin31_IDBA_re-assembly_contigs.fa_assembly.RAST.CDS.898_mRNA, bin31_IDBA_re-assembly_contigs.fa_assembly.RAST.CDS.898, bin31_IDBA_re-assembly_contigs.fa_assembly.RAST.CDS.853, bin31_IDBA_re-assembly_contigs.fa_assembly.RAST.CDS.853_mRNA